# Metabolic pathways - Exiguobacterium aurantiacum (part 6 of 6)
KEGG pathway eaur01100
Organism: Exiguobacterium aurantiacum (Prokaryotes > Bacteria > Bacilli > Exiguobacterium)
The steps and any description are KEGG's general ones. This genome's genes are matched to them by orthology.

[Further reactions]
* Glycerone <=> Glycerol. Glycerol + NAD+ <=> Glycerone + NADH + H+ (R01034, EC 1.1.1.6). Catalysed by glycerol dehydrogenase: NMQ00_15140.
* 4-Aminobutyraldehyde <=> 4-Aminobutanoate. 4-Aminobutyraldehyde + NADP+ + H2O <=> 4-Aminobutanoate + NADPH + H+ (R01986, EC 1.2.1.3). Catalysed by aldehyde dehydrogenase (NAD+): NMQ00_12565.
* 4-Aminobutyraldehyde <=> 4-Aminobutanoate. 4-Aminobutyraldehyde + NAD+ + H2O <=> 4-Aminobutanoate + NADH + H+ (R02549, EC 1.2.1.3). Catalysed by aldehyde dehydrogenase (NAD+): NMQ00_12565.
* 5-Hydroxy-N-formylkynurenine <=> 5-Hydroxykynurenine. 5-Hydroxy-N-formylkynurenine + H2O <=> 5-Hydroxykynurenine + Formate (R04911, EC 3.5.1.9). Catalysed by arylformamidase: kynB.
* 3,4-Dihydroxymandelaldehyde <=> 3,4-Dihydroxyphenylethyleneglycol. 3,4-Dihydroxyphenylethyleneglycol + NAD+ <=> 3,4-Dihydroxymandelaldehyde + NADH + H+ (R04880, EC 1.1.1.1). Catalysed by S-(hydroxymethyl)glutathione dehydrogenase / alcohol dehydrogenase: NMQ00_11305; acetaldehyde dehydrogenase / alcohol dehydrogenase: adhE.
* L-Glutamate 5-semialdehyde <=> L-Glutamate. L-Glutamate 5-semialdehyde + NAD+ + H2O <=> L-Glutamate + NADH + H+ (R00245, EC 1.2.1.88). Catalysed by 1-pyrroline-5-carboxylate dehydrogenase: pruA.
* 3'-Phosphoadenylyl sulfate <=> Adenylyl sulfate. 3'-Phosphoadenylyl sulfate + H2O <=> Adenylyl sulfate + Orthophosphate (R00508, EC 3.1.3.7). Catalysed by bifunctional oligoribonuclease and PAP phosphatase NrnA: NMQ00_05785.
* D-Galactose <=> D-Tagatose (R13545, EC 5.3.1.4). Catalysed by L-arabinose isomerase: araA.
* Arabinan <=> L-Arabinose. Arabinan + H2O <=> Arabinan + L-Arabinose (R01762, EC 3.2.1.55). Catalysed by alpha-L-arabinofuranosidase: NMQ00_02845.
* Raffinose <=> Sucrose. Raffinose + H2O <=> D-Galactose + Sucrose (R01103, EC 3.2.1.22). Catalysed by alpha-galactosidase: NMQ00_03275.
* Raffinose <=> Melibiose. Raffinose + H2O <=> Melibiose + D-Fructose (R02410, EC 3.2.1.26). Catalysed by beta-fructofuranosidase: NMQ00_08005, NMQ00_08230.
* Melibiose <=> D-Glucose. Melibiose + H2O <=> D-Galactose + D-Glucose (R01101, EC 3.2.1.22). Catalysed by alpha-galactosidase: NMQ00_03275.
* Stachyose <=> D-Gal alpha 1->6D-Gal alpha 1->6D-Glucose. Stachyose + H2O <=> D-Gal alpha 1->6D-Gal alpha 1->6D-Glucose + D-Fructose (R03635, EC 3.2.1.26). Catalysed by beta-fructofuranosidase: NMQ00_08005, NMQ00_08230.
* D-Gal alpha 1->6D-Gal alpha 1->6D-Glucose <=> D-Galactose. D-Gal alpha 1->6D-Gal alpha 1->6D-Glucose + H2O <=> D-Galactose + Melibiose (R05549, EC 3.2.1.22). Catalysed by alpha-galactosidase: NMQ00_03275.
* Raffinose <=> Stachyose. Stachyose + H2O <=> Raffinose + D-Galactose (R03634, EC 3.2.1.22). Catalysed by alpha-galactosidase: NMQ00_03275.
* sn-Glycerol 3-phosphate <=> Glycerone phosphate. sn-Glycerol 3-phosphate + NAD+ <=> Glycerone phosphate + NADH + H+ (R00842, EC 1.1.1.94). Catalysed by glycerol-3-phosphate dehydrogenase (NAD(P)+): NMQ00_09120.
* sn-Glycerol 3-phosphate <=> Glycerone phosphate. sn-Glycerol 3-phosphate + NADP+ <=> Glycerone phosphate + NADPH + H+ (R00844, EC 1.1.1.94). Catalysed by glycerol-3-phosphate dehydrogenase (NAD(P)+): NMQ00_09120.
* sn-Glycerol 3-phosphate <=> Glycerol. ATP + Glycerol <=> ADP + sn-Glycerol 3-phosphate (R00847, EC 2.7.1.30). Catalysed by glycerol kinase: glpK (NMQ00_04740).
* sn-Glycerol 3-phosphate <=> Glycerone phosphate. sn-Glycerol 3-phosphate + FAD <=> Glycerone phosphate + FADH2 (R00848, EC 1.1.5.3). Catalysed by glycerol-3-phosphate dehydrogenase: NMQ00_02195.
* sn-Glycerol 3-phosphate <=> 1-Acyl-sn-glycerol 3-phosphate. Acyl phosphate + sn-Glycerol 3-phosphate <=> 1-Acyl-sn-glycerol 3-phosphate + Orthophosphate (R12241, EC 2.3.1.275). Catalysed by acyl phosphate:glycerol-3-phosphate acyltransferase: plsY (NMQ00_07250).
* 1,2-Diacyl-sn-glycerol <=> Phosphatidate. ATP + 1,2-Diacyl-sn-glycerol <=> ADP + Phosphatidate (R02240, EC 2.7.1.107). Catalysed by diacylglycerol kinase (ATP): NMQ00_06170; diacylglycerol kinase (ATP): NMQ00_04135.
* Diglucosyldiacylglycerol <=> Glycerophosphoglycoglycerolipid. Phosphatidylglycerol + Diglucosyldiacylglycerol <=> 1,2-Diacyl-sn-glycerol + Glycerophosphoglycoglycerolipid (R05081, EC 2.7.8.20). Catalysed by lipoteichoic acid synthase: NMQ00_06420, NMQ00_11430.
* alpha-Kojibiosyldiacylglycerol <=> Glycerophosphoglycoglycerolipid. Phosphatidylglycerol + alpha-Kojibiosyldiacylglycerol <=> 1,2-Diacyl-sn-glycerol + Glycerophosphoglycoglycerolipid (R10849, EC 2.7.8.20). Catalysed by lipoteichoic acid synthase: NMQ00_06420, NMQ00_11430.
* N-Acetyl-D-glucosamine 6-phosphate <=> D-Glucosamine 6-phosphate. N-Acetyl-D-glucosamine 6-phosphate + H2O <=> D-Glucosamine 6-phosphate + Acetate (R02059, EC 3.5.1.25). Catalysed by N-acetylglucosamine-6-phosphate deacetylase: nagA (NMQ00_13025).
* N-Acetyl-D-glucosamine 6-phosphate <=> N-Acetyl-D-mannosamine 6-phosphate (R02087, EC 5.1.3.9). Catalysed by N-acylglucosamine-6-phosphate 2-epimerase: NMQ00_03345.
* N-Acetyl-D-glucosamine 6-phosphate <=> N-Acetylmuramic acid 6-phosphate. (R)-Lactate + N-Acetyl-D-glucosamine 6-phosphate <=> N-Acetylmuramic acid 6-phosphate + H2O (R08555, EC 4.2.1.126). Catalysed by N-acetylmuramic acid 6-phosphate etherase: murQ (NMQ00_02010).
* 3-(Methylthio)propanoate <=> 1,2-Dihydroxy-5-(methylthio)pent-1-en-3-one. 1,2-Dihydroxy-5-(methylthio)pent-1-en-3-one + Oxygen <=> 3-(Methylthio)propanoate + Formate + CO (R07363, EC 1.13.11.53). Catalysed by 1,2-dihydroxy-3-keto-5-methylthiopentene dioxygenase: NMQ00_01785.
* Taurocholate <=> Cholic acid. Taurocholate + H2O <=> Cholic acid + Taurine (R02797, EC 3.5.1.24). Catalysed by choloylglycine hydrolase: bsh (NMQ00_13810).
* Glycocholate <=> Cholic acid. Glycocholate + H2O <=> Cholic acid + Glycine (R05835, EC 3.5.1.24). Catalysed by choloylglycine hydrolase: bsh.
* Lactosylceramide <=> Globotriaosylceramide. H2O + Globotriaosylceramide <=> D-Galactose + Lactosylceramide (R05961, EC 3.2.1.22). Catalysed by alpha-galactosidase: NMQ00_03275.
* CDP-diacylglycerol <=> Phosphatidylglycerophosphate. CDP-diacylglycerol + sn-Glycerol 3-phosphate <=> CMP + Phosphatidylglycerophosphate (R01801, EC 2.7.8.5). Catalysed by CDP-diacylglycerol---glycerol-3-phosphate 3-phosphatidyltransferase: pgsA (NMQ00_07010).
* Cardiolipin <=> Phosphatidylglycerol. 2 Phosphatidylglycerol <=> Cardiolipin + Glycerol (R07390, EC 2.7.8.-). Catalysed by cardiolipin synthase A/B: cls (NMQ00_02040), cls (NMQ00_07850), cls (NMQ00_08350), cls (NMQ00_10345).
* D-Glucose 6-phosphate <=> D-Glucose. ATP + D-Glucose <=> ADP + D-Glucose 6-phosphate (R00299, EC 2.7.1.2). Catalysed by glucokinase: NMQ00_06415.
* D-Glucose 6-phosphate <=> D-Fructose 6-phosphate (R00771, EC 5.3.1.9). Catalysed by glucose-6-phosphate isomerase: NMQ00_05445.
* Cys-Gly <=> Glycine + L-Cysteine. Cys-Gly + H2O <=> L-Cysteine + Glycine (R00899, EC 3.4.11.1). Catalysed by leucyl aminopeptidase: NMQ00_05355.
* R-S-Cysteinylglycine <=> S-Substituted L-cysteine. R-S-Cysteinylglycine + H2O <=> S-Substituted L-cysteine + Glycine (R04951, EC 3.4.11.1). Catalysed by leucyl aminopeptidase: NMQ00_05355.
* Glutathione disulfide <=> Glutathione. 2 Glutathione + NADP+ <=> Glutathione disulfide + NADPH + H+ (R00115, EC 1.8.1.7). Catalysed by glutathione reductase (NADPH): NMQ00_11055.
* Glutathione disulfide <=> Glutathione. Hydrogen peroxide + 2 Glutathione <=> Glutathione disulfide + 2 H2O (R00274, EC 1.11.1.9). Catalysed by glutathione peroxidase: NMQ00_11280.
* L-Asparagine <=> L-Aspartate. ATP + L-Aspartate + Ammonia <=> AMP + Diphosphate + L-Asparagine (R00483, EC 6.3.1.1). Catalysed by aspartate--ammonia ligase: asnA (NMQ00_12630).
* L-Asparagine <=> L-Aspartate. L-Asparagine + H2O <=> L-Aspartate + Ammonia (R00485, EC 3.5.1.1). Catalysed by L-asparaginase: NMQ00_09155.
* ITP <=> IMP. ITP + H2O <=> IMP + Diphosphate (R00720, EC 3.6.1.66). Catalysed by XTP/dITP diphosphohydrolase: NMQ00_11000.
* ITP <=> IDP. ATP + IDP <=> ADP + ITP (R00722, EC 2.7.4.6). Catalysed by nucleoside-diphosphate kinase: ndk.
* Ethanol <=> Acetaldehyde. Ethanol + NAD+ <=> Acetaldehyde + NADH + H+ (R00754, EC 1.1.1.1). Catalysed by S-(hydroxymethyl)glutathione dehydrogenase / alcohol dehydrogenase: NMQ00_11305; acetaldehyde dehydrogenase / alcohol dehydrogenase: adhE.
* D-Ribose <=> D-Ribose 5-phosphate. ATP + D-Ribose <=> ADP + D-Ribose 5-phosphate (R01051, EC 2.7.1.15). Catalysed by ribokinase: rbsK (NMQ00_01370).
* ADP-ribose <=> D-Ribose 5-phosphate. ADP-ribose + H2O <=> AMP + D-Ribose 5-phosphate (R01054, EC 3.6.1.13, 3.6.1.-). Catalysed by ADP-ribose diphosphatase: NMQ00_06875.
* Butanal <=> Butanoyl-CoA. Butanal + CoA + NAD+ <=> Butanoyl-CoA + NADH + H+ (R01172, EC 1.2.1.10). Catalysed by acetaldehyde dehydrogenase / alcohol dehydrogenase: adhE.
* Butanoylphosphate <=> Butanoyl-CoA. Butanoyl-CoA + Orthophosphate <=> CoA + Butanoylphosphate (R01174, EC 2.3.1.19). Catalysed by phosphate butyryltransferase: yqiS (NMQ00_06620).
* Acyl-[acyl-carrier protein] <=> trans-2,3-Dehydroacyl-[acyl-carrier protein]. Acyl-[acyl-carrier protein] + NADP+ <=> trans-2,3-Dehydroacyl-[acyl-carrier protein] + NADPH + H+ (R01404, EC 1.3.1.10). Catalysed by enoyl-[acyl-carrier protein] reductase I: fabI.
* D-Xylose <=> D-Xylulose (R01432, EC 5.3.1.5). Catalysed by xylose isomerase: xylA.
* Cob(I)alamin <=> Cobamide coenzyme. ATP + Cob(I)alamin <=> Triphosphate + Cobamide coenzyme (R01492, EC 2.5.1.17). Catalysed by cob(I)alamin adenosyltransferase: NMQ00_06980.
* Deoxycytidine <=> dCMP. ATP + Deoxycytidine <=> ADP + dCMP (R01666, EC 2.7.1.74). Catalysed by deoxyadenosine/deoxycytidine kinase: NMQ00_00120.
* Butanoylphosphate <=> Butanoic acid. ATP + Butanoic acid <=> ADP + Butanoylphosphate (R01688, EC 2.7.2.7). Catalysed by butyrate kinase: buk (NMQ00_06630).
* (R)-S-Lactoylglutathione <=> (R)-Lactate. (R)-S-Lactoylglutathione + H2O <=> Glutathione + (R)-Lactate (R01736, EC 3.1.2.6). Catalysed by hydroxyacylglutathione hydrolase: NMQ00_06430, NMQ00_12690.
* Imidazole-4-acetaldehyde <=> Imidazole-4-acetate. Imidazole-4-acetaldehyde + NAD+ + H2O <=> Imidazole-4-acetate + NADH + H+ (R04065, EC 1.2.1.3). Catalysed by aldehyde dehydrogenase (NAD+): NMQ00_12565.
* D-Mannitol 1-phosphate <=> D-Fructose 6-phosphate. D-Mannitol 1-phosphate + NAD+ <=> D-Fructose 6-phosphate + NADH + H+ (R00758, EC 1.1.1.17). Catalysed by mannitol-1-phosphate 5-dehydrogenase: NMQ00_13325.
* (S)-Lactaldehyde <=> Methylglyoxal. (S)-Lactaldehyde + NADP+ <=> Methylglyoxal + NADPH + H+ (R02260, EC 1.1.1.283). Catalysed by methylglyoxal/glyoxal reductase: NMQ00_08485, NMQ00_11330.
* (S)-Lactaldehyde <=> Methylglyoxal. (S)-Lactaldehyde + NAD+ <=> Methylglyoxal + NADH + H+ (R10715, EC 1.1.1.6). Catalysed by glycerol dehydrogenase: NMQ00_15140.
* Nicotinamide-beta-riboside <=> Nicotinamide. Nicotinamide-beta-riboside + Orthophosphate <=> Nicotinamide + alpha-D-Ribose 1-phosphate (R02294, EC 2.4.2.1). Catalysed by purine-nucleoside phosphorylase: NMQ00_06915; purine-nucleoside phosphorylase: deoD.
* Nicotinamide D-ribonucleotide <=> NAD+. ATP + Nicotinamide D-ribonucleotide <=> Diphosphate + NAD+ (R00137, EC 2.7.7.18). Catalysed by nicotinate-nucleotide adenylyltransferase: NMQ00_11495.
* Deoxycytidine <=> Deoxyuridine. Deoxycytidine + H2O <=> Deoxyuridine + Ammonia (R02485, EC 3.5.4.5). Catalysed by cytidine deaminase: NMQ00_02925, NMQ00_12305.
* Deoxyuridine <=> dUMP. ATP + Deoxyuridine <=> ADP + dUMP (R02099, EC 2.7.1.21). Catalysed by thymidine kinase: NMQ00_02275.
* Deoxyuridine <=> Uracil. Deoxyuridine + Orthophosphate <=> Uracil + 2-Deoxy-D-ribose 1-phosphate (R02484, EC 2.4.2.2, 2.4.2.1). Catalysed by pyrimidine-nucleoside phosphorylase: NMQ00_06920; purine-nucleoside phosphorylase: NMQ00_06915; purine-nucleoside phosphorylase: deoD.
* (R)-S-Lactoylglutathione <=> Methylglyoxal. (R)-S-Lactoylglutathione <=> Glutathione + Methylglyoxal (R02530, EC 4.4.1.5). Catalysed by lactoylglutathione lyase: NMQ00_06890.
* Mannitol <=> D-Mannitol 1-phosphate. Protein N(pi)-phospho-L-histidine + Mannitol <=> Protein histidine + D-Mannitol 1-phosphate (R02704, EC 2.7.1.197). Catalysed by mannitol PTS system EIIA component: NMQ00_13330; mannitol PTS system EIICBA or EIICB component: NMQ00_13335.
* beta-D-Fructose 6-phosphate <=> alpha-D-Glucose 6-phosphate. alpha-D-Glucose 6-phosphate <=> beta-D-Fructose 6-phosphate (R02740, EC 5.3.1.9). Catalysed by glucose-6-phosphate isomerase: NMQ00_05445.
* 2-Deoxy-D-ribose 1-phosphate <=> 2-Deoxy-D-ribose 5-phosphate (R02749, EC 5.4.2.7). Catalysed by phosphopentomutase: deoB.
* 2-Deoxy-D-ribose 5-phosphate <=> D-Glyceraldehyde 3-phosphate. 2-Deoxy-D-ribose 5-phosphate <=> D-Glyceraldehyde 3-phosphate + Acetaldehyde (R01066, EC 4.1.2.4). Catalysed by deoxyribose-phosphate aldolase: deoC (NMQ00_06125).
* 2-Deoxy-D-ribose 5-phosphate <=> Deoxyribose. 2-Deoxy-D-ribose 5-phosphate + ADP <=> Deoxyribose + ATP (R02750, EC 2.7.1.15). Catalysed by ribokinase: rbsK.
* 3-Oxoacyl-[acyl-carrier protein] <=> (3R)-3-Hydroxyacyl-[acyl-carrier protein]. (3R)-3-Hydroxyacyl-[acyl-carrier protein] + NADP+ <=> 3-Oxoacyl-[acyl-carrier protein] + NADPH + H+ (R02767, EC 1.1.1.100). Catalysed by 3-oxoacyl-[acyl-carrier protein] reductase: NMQ00_02465, NMQ00_05760, fabG.
* (3R)-3-Hydroxyacyl-[acyl-carrier protein] <=> trans-2,3-Dehydroacyl-[acyl-carrier protein]. (3R)-3-Hydroxyacyl-[acyl-carrier protein] <=> trans-2,3-Dehydroacyl-[acyl-carrier protein] + H2O (R10208, EC 4.2.1.59). Catalysed by 3-hydroxyacyl-[acyl-carrier-protein] dehydratase: fabZ.
* UDP-N-acetylmuramoyl-L-alanine <=> UDP-N-acetylmuramoyl-L-alanyl-D-glutamate. ATP + UDP-N-acetylmuramoyl-L-alanine + D-Glutamate <=> ADP + Orthophosphate + UDP-N-acetylmuramoyl-L-alanyl-D-glutamate (R02783, EC 6.3.2.9). Catalysed by UDP-N-acetylmuramoylalanine--D-glutamate ligase: murD (NMQ00_09890).
* UDP-N-acetylmuramoyl-L-alanyl-gamma-D-glutamyl-L-lysine <=> UDPMurNAc(oyl-L-Ala-D-gamma-Glu-L-Lys-D-Ala-D-Ala). ATP + UDP-N-acetylmuramoyl-L-alanyl-gamma-D-glutamyl-L-lysine + D-Alanyl-D-alanine <=> ADP + Orthophosphate + UDPMurNAc(oyl-L-Ala-D-gamma-Glu-L-Lys-D-Ala-D-Ala) (R04573, EC 6.3.2.10). Catalysed by UDP-N-acetylmuramoyl-tripeptide--D-alanyl-D-alanine ligase: NMQ00_09900.
* UDPMurNAc(oyl-L-Ala-D-gamma-Glu-L-Lys-D-Ala-D-Ala) <=> MurAc(oyl-L-Ala-D-gamma-Glu-L-Lys-D-Ala-D-Ala)-diphospho-undecaprenol. UDPMurNAc(oyl-L-Ala-D-gamma-Glu-L-Lys-D-Ala-D-Ala) + di-trans,poly-cis-Undecaprenyl phosphate <=> UMP + MurAc(oyl-L-Ala-D-gamma-Glu-L-Lys-D-Ala-D-Ala)-diphospho-undecaprenol (R05629, EC 2.7.8.13). Catalysed by phospho-N-acetylmuramoyl-pentapeptide-transferase: mraY.
* MurAc(oyl-L-Ala-D-gamma-Glu-L-Lys-D-Ala-D-Ala)-diphospho-undecaprenol <=> Undecaprenyl-diphospho-N-acetylmuramoyl-(N-acetylglucosamine)-L-alanyl-gamma-D-glutamyl-L-lysyl-D-alanyl-D-alanine. MurAc(oyl-L-Ala-D-gamma-Glu-L-Lys-D-Ala-D-Ala)-diphospho-undecaprenol + UDP-N-acetyl-alpha-D-glucosamine <=> Undecaprenyl-diphospho-N-acetylmuramoyl-(N-acetylglucosamine)-L-alanyl-gamma-D-glutamyl-L-lysyl-D-alanyl-D-alanine + UDP (R05662, EC 2.4.1.227). Catalysed by UDP-N-acetylglucosamine--N-acetylmuramyl-(pentapeptide) pyrophosphoryl-undecaprenol N-acetylglucosamine transferase: murG.
* Undecaprenyl-diphospho-N-acetylmuramoyl-(N-acetylglucosamine)-L-alanyl-D-isoglutaminyl-L-lysyl-D-alanyl-D-alanine <=> Undecaprenyl-diphospho-N-acetylmuramoyl-(N-acetylglucosamine)-L-alanyl-D-isoglutaminyl-L-lysyl-(glycyl)-D-alanyl-D-alanine. Glycyl-tRNA(Gly) + Undecaprenyl-diphospho-N-acetylmuramoyl-(N-acetylglucosamine)-L-alanyl-D-isoglutaminyl-L-lysyl-D-alanyl-D-alanine <=> tRNA(Gly) + Undecaprenyl-diphospho-N-acetylmuramoyl-(N-acetylglucosamine)-L-alanyl-D-isoglutaminyl-L-lysyl-(glycyl)-D-alanyl-D-alanine (R08776, EC 2.3.2.16). Catalysed by peptidoglycan pentaglycine glycine transferase (the first glycine): NMQ00_09250.
* XTP <=> Xanthosine 5'-phosphate. XTP + H2O <=> Xanthosine 5'-phosphate + Diphosphate (R02720, EC 3.6.1.66). Catalysed by XTP/dITP diphosphohydrolase: NMQ00_11000.
* Pantetheine <=> Pantetheine 4'-phosphate. ATP + Pantetheine <=> ADP + Pantetheine 4'-phosphate (R02971, EC 2.7.1.33). Catalysed by type III pantothenate kinase: NMQ00_00420.
* 3-Mercaptolactate <=> Mercaptopyruvate. 3-Mercaptolactate + NAD+ <=> Mercaptopyruvate + NADH + H+ (R03104, EC 1.1.1.27). Catalysed by L-lactate dehydrogenase: NMQ00_05185, NMQ00_06395.
* UDP-N-acetylmuramoyl-L-alanine <=> UDP-N-acetylmuramate. ATP + UDP-N-acetylmuramate + L-Alanine <=> ADP + Orthophosphate + UDP-N-acetylmuramoyl-L-alanine (R03193, EC 6.3.2.8). Catalysed by UDP-N-acetylmuramate--alanine ligase: murC (NMQ00_05635).
* 4-Trimethylammoniobutanal <=> 4-Trimethylammoniobutanoate. 4-Trimethylammoniobutanal + NAD+ + H2O <=> 4-Trimethylammoniobutanoate + NADH + H+ (R03283, EC 1.2.1.3). Catalysed by aldehyde dehydrogenase (NAD+): NMQ00_12565.
* 2',3'-Cyclic AMP <=> 3'-AMP. 2',3'-Cyclic AMP + H2O <=> 3'-AMP (R03537, EC 3.1.4.16). Catalysed by 2',3'-cyclic-nucleotide 2'-phosphodiesterase / 3'-nucleotidase: NMQ00_05040; 2',3'-cyclic-nucleotide 2'-phosphodiesterase: NMQ00_07030.
* 3'-AMP <=> Adenosine. 3'-AMP + H2O <=> Adenosine + Orthophosphate (R01562, EC 3.1.3.6). Catalysed by 2',3'-cyclic-nucleotide 2'-phosphodiesterase / 3'-nucleotidase: NMQ00_05040.
* 2',3'-Cyclic UMP <=> 3'-UMP. 2',3'-Cyclic UMP + H2O <=> 3'-UMP (R03538, EC 3.1.4.16). Catalysed by 2',3'-cyclic-nucleotide 2'-phosphodiesterase / 3'-nucleotidase: NMQ00_05040; 2',3'-cyclic-nucleotide 2'-phosphodiesterase: NMQ00_07030.
* 3'-UMP <=> Uridine. 3'-UMP + H2O <=> Uridine + Orthophosphate (R01877, EC 3.1.3.6). Catalysed by 2',3'-cyclic-nucleotide 2'-phosphodiesterase / 3'-nucleotidase: NMQ00_05040.
* Carbamate <=> Carbamoyl phosphate. ATP + Carbamate <=> ADP + Carbamoyl phosphate (R01395, EC 2.7.2.2, 6.3.5.5). Catalysed by carbamate kinase: arcC; carbamoyl-phosphate synthase large subunit: carB; carbamoyl-phosphate synthase small subunit: NMQ00_09800, NMQ00_14090.
* D-Allose 6-phosphate <=> D-Allulose 6-phosphate (R09030, EC 5.3.1.6). Catalysed by ribose 5-phosphate isomerase B: rpiB.
* L-Selenocysteine <=> L-Alanine + Hydrogen selenide. L-Selenocysteine + Reduced acceptor <=> Hydrogen selenide + L-Alanine + Acceptor (R03599, EC 4.4.1.16). Catalysed by cysteine desulfurase / selenocysteine lyase: NMQ00_05145.
* Phylloquinone <=> Phylloquinol. Phylloquinone + NADH + H+ <=> Phylloquinol + NAD+ (R03816, EC 1.6.5.2). Catalysed by NAD(P)H dehydrogenase (quinone): NMQ00_02720.
* Glutaminyl-tRNA <=> L-Glutamyl-tRNA(Gln). Glutaminyl-tRNA + L-Glutamate + Orthophosphate + ADP <=> L-Glutamyl-tRNA(Gln) + L-Glutamine + ATP + H2O (R03905, EC 6.3.5.7). Catalysed by aspartyl-tRNA(Asn)/glutamyl-tRNA(Gln) amidotransferase subunit A: gatA (NMQ00_04125); aspartyl-tRNA(Asn)/glutamyl-tRNA(Gln) amidotransferase subunit B: gatB (NMQ00_04130); aspartyl-tRNA(Asn)/glutamyl-tRNA(Gln) amidotransferase subunit C: gatC (NMQ00_04120).
* L-Glutamyl-tRNA(Gln) <=> L-Glutamate. ATP + L-Glutamate + tRNA(Gln) <=> AMP + Diphosphate + L-Glutamyl-tRNA(Gln) (R03651, EC 6.1.1.24). Catalysed by nondiscriminating glutamyl-tRNA synthetase: gltX.
* 2',3'-Cyclic CMP <=> 3'-CMP. 2',3'-Cyclic CMP + H2O <=> 3'-CMP (R03929, EC 3.1.4.16). Catalysed by 2',3'-cyclic-nucleotide 2'-phosphodiesterase / 3'-nucleotidase: NMQ00_05040; 2',3'-cyclic-nucleotide 2'-phosphodiesterase: NMQ00_07030.
* 3'-CMP <=> Cytidine. 3'-CMP + H2O <=> Cytidine + Orthophosphate (R02370, EC 3.1.3.6). Catalysed by 2',3'-cyclic-nucleotide 2'-phosphodiesterase / 3'-nucleotidase: NMQ00_05040.
* alpha-D-Galactosyl-(1->4)-beta-D-galactosyl-(1->4)-beta-D-glucosyl-(1<->1)-ceramide <=> Lactosylceramide. alpha-D-Galactosyl-(1->4)-beta-D-galactosyl-(1->4)-beta-D-glucosyl-(1<->1)-ceramide + H2O <=> D-Galactose + Lactosylceramide (R03618, EC 3.2.1.22). Catalysed by alpha-galactosidase: NMQ00_03275.
* 5-Hydroxyindoleacetaldehyde <=> 5-Hydroxyindoleacetate. 5-Hydroxyindoleacetaldehyde + NAD+ + H2O <=> 5-Hydroxyindoleacetate + H+ + NADH (R04903, EC 1.2.1.3). Catalysed by aldehyde dehydrogenase (NAD+): NMQ00_12565.
* L-Selenocystathionine <=> Selenohomocysteine. L-Selenocystathionine + H2O <=> Selenohomocysteine + Ammonia + Pyruvate (R04941, EC 4.4.1.13). Catalysed by cysteine-S-conjugate beta-lyase: NMQ00_07750.
* L-Selenomethionine <=> Selenomethionyl-tRNA(Met). ATP + L-Selenomethionine + tRNA(Met) <=> AMP + Diphosphate + Selenomethionyl-tRNA(Met) (R04773, EC 6.1.1.10). Catalysed by methionyl-tRNA synthetase: metG (NMQ00_00300).
* 2',3'-Cyclic GMP <=> Guanosine 3'-phosphate. 2',3'-Cyclic GMP + H2O <=> Guanosine 3'-phosphate (R05135, EC 3.1.4.16). Catalysed by 2',3'-cyclic-nucleotide 2'-phosphodiesterase / 3'-nucleotidase: NMQ00_05040; 2',3'-cyclic-nucleotide 2'-phosphodiesterase: NMQ00_07030.
* Guanosine 3'-phosphate <=> Guanosine. Guanosine 3'-phosphate + H2O <=> Guanosine + Orthophosphate (R02148, EC 3.1.3.6). Catalysed by 2',3'-cyclic-nucleotide 2'-phosphodiesterase / 3'-nucleotidase: NMQ00_05040.
* trans-3-Chloroacrylic acid <=> trans-3-Chloroallyl aldehyde. trans-3-Chloroallyl aldehyde + H2O <=> trans-3-Chloroacrylic acid + 2 H+ (R05237, EC 1.2.1.3). Catalysed by aldehyde dehydrogenase (NAD+): NMQ00_12565.
* trans-3-Chloroallyl aldehyde <=> trans-3-Chloro-2-propene-1-ol. trans-3-Chloro-2-propene-1-ol + NAD+ <=> trans-3-Chloroallyl aldehyde + NADH + H+ (R05233, EC 1.1.1.1). Catalysed by S-(hydroxymethyl)glutathione dehydrogenase / alcohol dehydrogenase: NMQ00_11305; acetaldehyde dehydrogenase / alcohol dehydrogenase: adhE.
* cis-3-Chloroacrylic acid <=> cis-3-Chloroallyl aldehyde. cis-3-Chloroallyl aldehyde + H2O <=> cis-3-Chloroacrylic acid + 2 H+ (R05238, EC 1.2.1.3). Catalysed by aldehyde dehydrogenase (NAD+): NMQ00_12565.
* cis-3-Chloroallyl aldehyde <=> cis-3-Chloro-2-propene-1-ol. cis-3-Chloro-2-propene-1-ol + NAD+ <=> cis-3-Chloroallyl aldehyde + NADH + H+ (R05234, EC 1.1.1.1). Catalysed by S-(hydroxymethyl)glutathione dehydrogenase / alcohol dehydrogenase: NMQ00_11305; acetaldehyde dehydrogenase / alcohol dehydrogenase: adhE.
* Chloroacetic acid <=> Chloroacetaldehyde. Chloroacetaldehyde + NAD+ + H2O <=> Chloroacetic acid + NADH + H+ (R05286, EC 1.2.1.3). Catalysed by aldehyde dehydrogenase (NAD+): NMQ00_12565.
* Chloroacetic acid <=> Glycolate. Chloroacetic acid + H2O <=> Glycolate + Hydrochloric acid (R05287, EC 3.8.1.2). Catalysed by 2-haloacid dehalogenase: NMQ00_01255, NMQ00_02775.
* 4-Chlorocatechol <=> 5-Chloro-2-hydroxymuconic semialdehyde. 4-Chlorocatechol + Oxygen <=> 5-Chloro-2-hydroxymuconic semialdehyde (R05406, EC 1.13.11.2). Catalysed by catechol 2,3-dioxygenase: NMQ00_14665.
* (R)-Lipoate <=> Lipoyl-AMP. ATP + (R)-Lipoate <=> Diphosphate + Lipoyl-AMP (R07770, EC 6.3.1.20). Catalysed by lipoate---protein ligase: NMQ00_11755.
* scyllo-Inositol <=> 2,4,6/3,5-Pentahydroxycyclohexanone. scyllo-Inositol + NADP+ <=> 2,4,6/3,5-Pentahydroxycyclohexanone + NADPH + H+ (R09954, EC 1.1.1.-). Catalysed by scyllo-inositol 2-dehydrogenase (NADP+): NMQ00_08045.
* Linamarin <=> Acetone cyanohydrin. Linamarin + H2O <=> Acetone cyanohydrin + beta-D-Glucose (R10040, EC 3.2.1.21). Catalysed by beta-glucosidase: NMQ00_15575; beta-glucosidase: NMQ00_13440.
* Maltose 6'-phosphate <=> Maltose. Maltose 6'-phosphate + H2O <=> Maltose + Orthophosphate (R10486, EC 3.1.3.90). Catalysed by maltose 6'-phosphate phosphatase: NMQ00_14530.
* Propane-1,2-diol <=> Hydroxyacetone. Propane-1,2-diol + NAD+ <=> Hydroxyacetone + NADH + H+ (R10717, EC 1.1.1.6). Catalysed by glycerol dehydrogenase: NMQ00_15140.
* (S)-2-Aminobutanoate <=> 2-Oxobutanoate. (S)-2-Aminobutanoate + 2-Oxoglutarate <=> 2-Oxobutanoate + L-Glutamate (R10991, EC 2.6.1.42). Catalysed by branched-chain amino acid aminotransferase: NMQ00_12970.
* (S)-2-Aminobutanoate <=> gamma-L-Glutamyl-L-2-aminobutyrate. ATP + L-Glutamate + (S)-2-Aminobutanoate <=> ADP + Orthophosphate + gamma-L-Glutamyl-L-2-aminobutyrate (R10993, EC 6.3.2.2). Catalysed by glutamate---cysteine ligase: gshAB.
* (R)-Lipoate <=> Enzyme N6-(lipoyl)lysine. ATP + (R)-Lipoate + [Lipoyl-carrier protein]-L-lysine <=> Protein N6-(lipoyl)lysine + AMP + Diphosphate (R11143, EC 6.3.1.20). Catalysed by lipoate---protein ligase: NMQ00_11755.
* Isomaltose <=> D-Glucose. Isomaltose + H2O <=> alpha-D-Glucose + D-Glucose (R01718, EC 3.2.1.10). Catalysed by oligo-1,6-glucosidase: NMQ00_14720.
* Acyl-[acyl-carrier protein] <=> Acyl phosphate. Acyl-[acyl-carrier protein] + Orthophosphate <=> Acyl phosphate + Acyl-carrier protein (R12240, EC 2.3.1.274). Catalysed by phosphate acyltransferase: plsX (NMQ00_09655).
* (R)-Lipoate <=> Lipoylprotein. ATP + (R)-Lipoate + Glycine cleavage system H <=> Lipoylprotein + AMP + Diphosphate (R12433, EC 6.3.1.20). Catalysed by lipoate---protein ligase: NMQ00_11755.
* Dihydrolipoate <=> Dihydrolipoyl-AMP. ATP + Dihydrolipoate <=> Dihydrolipoyl-AMP + Diphosphate (R12434). Catalysed by lipoate---protein ligase: NMQ00_11755.
* Daidzin <=> Daidzein. Daidzin + H2O <=> Daidzein + beta-D-Glucose (R13051, EC 3.2.1.21). Catalysed by beta-glucosidase: NMQ00_15575; beta-glucosidase: NMQ00_13440.
* Acyl-[acyl-carrier protein] + Malonyl-[acyl-carrier protein] <=> 3-Oxoacyl-[acyl-carrier protein] + CO2 + Acyl-carrier protein (R02768, EC 2.3.1.179). Catalysed by 3-oxoacyl-[acyl-carrier-protein] synthase II: fabF.

[Other genes on the map]
* atpB (NMQ00_02400): F0F1 ATP synthase subunit A [K02108]
* atpF (NMQ00_02410): F0F1 ATP synthase subunit B [K02109]
* atpE (NMQ00_02405): F0F1 ATP synthase subunit C [K02110]
* atpA (NMQ00_02420): F0F1 ATP synthase subunit alpha [K02111; EC 7.1.2.2, 7.2.2.1]
* atpD (NMQ00_02430): F0F1 ATP synthase subunit beta [K02112; EC 7.1.2.2, 7.2.2.1]
* NMQ00_02415: F0F1 ATP synthase subunit delta [K02113]
* NMQ00_02435: F0F1 ATP synthase subunit epsilon [K02114]
* atpG (NMQ00_02425): ATP synthase F1 subunit gamma [K02115]
* ctaD (NMQ00_10020): cytochrome c oxidase subunit I [K02274; EC 7.1.1.9]
* NMQ00_12545: b(o/a)3-type cytochrome-c oxidase subunit 1 [K02274; EC 7.1.1.9]
* coxB (NMQ00_10025): cytochrome c oxidase subunit II [K02275; EC 7.1.1.9]
* NMQ00_12550: cytochrome c oxidase subunit II [K02275; EC 7.1.1.9]
* NMQ00_10015: cytochrome (ubi)quinol oxidase subunit III [K02276; EC 7.1.1.9]
* NMQ00_10010: cytochrome C oxidase subunit IV family protein [K02277; EC 7.1.1.9]
* nagB (NMQ00_13020): glucosamine-6-phosphate deaminase [K02564; EC 3.5.99.6]
* NMQ00_05325: NAD(P)/FAD-dependent oxidoreductase [K03885; EC 1.6.5.9]
* NMQ00_09045: ubiquinol-cytochrome c reductase iron-sulfur subunit [K03886; EC 7.1.1.8]
* NMQ00_09040: cytochrome b6 [K03887; EC 7.1.1.8]
* NMQ00_09035: c-type cytochrome [K03888; EC 7.1.1.8]
* NMQ00_00090: D-alanyl-D-alanine carboxypeptidase [K07258; EC 3.4.16.4]
* NMQ00_15155: M15 family metallopeptidase [K07260; EC 3.4.17.14]
* NMQ00_09905: transpeptidase family protein [K08724]
* crtI (NMQ00_13555): phytoene desaturase family protein [K10210; EC 1.14.99.44]
* NMQ00_14695: DoxX family protein [K16937; EC 1.8.5.2]
* NMQ00_11930: penicillin-binding protein [K18770; EC 2.4.99.28, 3.4.16.4]
* NMQ00_06340: penicillin-binding protein 2 [K21465]

[Modules complete in this genome]
* Cysteine biosynthesis, serine => cysteine (M00021)
* Tryptophan biosynthesis, chorismate => tryptophan (M00023)
* Riboflavin biosynthesis, plants and bacteria, GTP => riboflavin/FMN/FAD (M00125)
* De novo purine biosynthesis, PRPP + glutamine => IMP (M00048)
* Adenine ribonucleotide biosynthesis, IMP => ADP,ATP (M00049)
* Guanine ribonucleotide biosynthesis, IMP => GDP,GTP (M00050)
* Pyrimidine ribonucleotide biosynthesis, UMP => UDP/UTP,CDP/CTP (M00052)
* Deoxyribonucleotide biosynthesis, ADP/GDP/CDP/UDP => dATP/dGTP/dCTP/dUTP (M00053)
* Methionine salvage pathway (M00034)
* beta-Oxidation, acyl-CoA synthesis (M00086)
* Polyamine biosynthesis, arginine => agmatine => putrescine => spermidine (M00133)
* C1-unit interconversion, prokaryotes (M00140)
* Citrate cycle, first carbon oxidation, oxaloacetate => 2-oxoglutarate (M00010)
* Citrate cycle, second carbon oxidation, 2-oxoglutarate => oxaloacetate (M00011)
* Glyoxylate cycle (M00012)
* Glycolysis, core module involving three-carbon compounds (M00002)
* PRPP biosynthesis, ribose-5P => PRPP (M00005)
* NAD biosynthesis, aspartate => quinolinate => NAD (M00115)
* Pentose phosphate pathway, non-oxidative phase, fructose-6P => ribose-5P (M00007)
* Citrate cycle (TCA cycle, Krebs cycle) (M00009)
* Coenzyme A biosynthesis, pantothenate => CoA (M00120)
* Cytochrome bc1 complex respiratory unit (M00151)
* Cytochrome c oxidase, prokaryotes (M00155)
* UDP-Glc biosynthesis, Glc => UDP-Glc (M00549)
* Glycine cleavage system (M00621)
* Galactose degradation, Leloir pathway, galactose => alpha-D-glucose-1P (M00632)
* UDP-Gal biosynthesis, Gal => UDP-Gal (M00554)
* F-type ATPase, prokaryotes and chloroplasts (M00157)
* Phosphate acetyltransferase-acetate kinase pathway, acetyl-CoA => acetate (M00579)
* Fatty acid biosynthesis, initiation (M00082)
* Fatty acid biosynthesis, elongation (M00083)
* Pyruvate oxidation, pyruvate => acetyl-CoA (M00307)
* Cysteine biosynthesis, methionine => cysteine (M00609)
* Phosphatidylethanolamine (PE) biosynthesis, PA => PS => PE (M00093)
* Arginine biosynthesis, ornithine => arginine (M00844)
* Glycogen biosynthesis, glucose-1P => glycogen/starch (M00854)
* Lipoic acid biosynthesis, animals and bacteria, octanoyl-ACP => dihydrolipoyl-H => dihydrolipoyl-E2 (M00883)
* Molybdenum cofactor biosynthesis, GTP => molybdenum cofactor (M00880)
* UDP-L-FucNAc biosynthesis, UDP-GlcNAc => UDP-L-FucNAc (M00923)
* Proline degradation, proline => glutamate (M00970)
* Proline metabolism (M00972)
* Heme biosynthesis, bacteria, glutamyl-tRNA => coproporphyrin III => heme (M00926)
* UDP-GlcNAc biosynthesis, prokaryotes, Fru-6P => UDP-GlcNAc (M00909)
* Pyridoxal phosphate biosynthesis, R5P + glyceraldehyde-3P + glutamine => pyridoxal-P (M00916)
* Thiamine salvage pathway, HMP/HET => TMP (M00899)
* UDP-MurNAc biosynthesis, Fru-6P => UDP-MurNAc (M00995)
* PreQ1 biosynthesis, GTP => 7-Aminomethyl-7-deazaguanine (M00988)
* UDP-GlcA/GalA biosynthesis, UDP-Glc => UDP-GlcA => UDP-GalA (M00999)
* UDP-ManNAcA biosynthesis, UDP-GlcNAc => UDP-ManNAcA (M01014)
